# Biosynthesis of cofactors - Hymenobacter busanensis
KEGG pathway hbn01240
Organism: Hymenobacter busanensis (Prokaryotes > Bacteria > Bacteroidota > Hymenobacter)
Genes are placed on KEGG's reference pathway by orthology. The organism may not use every step.
Only part of this genome's gene assignments is listed here.
Class: Pathway map

[Heme biosynthesis, plants and bacteria, glutamate => heme (module M00121, complete in this genome)]
(1) L-Glutamate => L-Glutamyl-tRNA(Glu). Reaction R05578.
(2) L-Glutamyl-tRNA(Glu) => (S)-4-Amino-5-oxopentanoate. Reaction R04109.
(3) (S)-4-Amino-5-oxopentanoate => 5-Aminolevulinate. Reaction R02272.
(4) 5-Aminolevulinate => Porphobilinogen. 2 5-Aminolevulinate <=> Porphobilinogen + 2 H2O (R00036, EC 4.2.1.24). Catalysed by porphobilinogen synthase: hemB (GUY19_13000).
(5) Porphobilinogen => Hydroxymethylbilane. 4 Porphobilinogen + H2O <=> Hydroxymethylbilane + 4 Ammonia (R00084, EC 2.5.1.61). Catalysed by hydroxymethylbilane synthase: hemC (GUY19_17885).
(6) Hydroxymethylbilane => Uroporphyrinogen III. Reaction R03165.
(7) Uroporphyrinogen III => Coproporphyrinogen III. Uroporphyrinogen III <=> Coproporphyrinogen III + 4 CO2 (R03197, EC 4.1.1.37). Catalysed by uroporphyrinogen decarboxylase: hemE (GUY19_07880).
(8) Coproporphyrinogen III => Protoporphyrinogen IX. Coproporphyrinogen III + Oxygen <=> Protoporphyrinogen IX + 2 CO2 + 2 H2O (R03220, EC 1.3.3.3). Catalysed by coproporphyrinogen III oxidase: hemF (GUY19_01175), hemF (GUY19_03015).
(9) Protoporphyrinogen IX => Protoporphyrin. Protoporphyrinogen IX + 3 Oxygen <=> Protoporphyrin + 3 Hydrogen peroxide (R03222, EC 1.3.3.4). Catalysed by protoporphyrinogen/coproporphyrinogen III oxidase: hemG (GUY19_20145).
(10) Protoporphyrin => Heme. Reaction R00310.

[Biotin biosynthesis, pimeloyl-ACP/CoA => biotin (module M00123, complete in this genome)]
(1) Pimeloyl-[acyl-carrier protein] => 8-Amino-7-oxononanoate. Pimeloyl-[acyl-carrier protein] + L-Alanine <=> 8-Amino-7-oxononanoate + Acyl-carrier protein + CO2 (R10124, EC 2.3.1.47). Catalysed by 8-amino-7-oxononanoate synthase: GUY19_06430.
(2) New starting compound: Pimeloyl-CoA => 8-Amino-7-oxononanoate. Pimeloyl-CoA + L-Alanine <=> 8-Amino-7-oxononanoate + CoA + CO2 (R03210, EC 2.3.1.47). Catalysed by 8-amino-7-oxononanoate synthase: GUY19_06430.
(3) 8-Amino-7-oxononanoate => 7,8-Diaminononanoate. S-Adenosyl-L-methionine + 8-Amino-7-oxononanoate <=> S-Adenosyl-4-methylthio-2-oxobutanoate + 7,8-Diaminononanoate (R03231, EC 2.6.1.62). Catalysed by adenosylmethionine---8-amino-7-oxononanoate aminotransferase: bioA (GUY19_06440).
(4) 7,8-Diaminononanoate => Dethiobiotin. ATP + 7,8-Diaminononanoate + CO2 <=> ADP + Orthophosphate + Dethiobiotin (R03182, EC 6.3.3.3). Catalysed by dethiobiotin synthetase: bioD (GUY19_06435).
(5) Dethiobiotin => Biotin. Dethiobiotin + Sulfur donor + 2 S-Adenosyl-L-methionine + 2 e- + 2 H+ <=> Biotin + 2 L-Methionine + 2 5'-Deoxyadenosine (R01078, EC 2.8.1.6). Catalysed by biotin synthase: bioB (GUY19_06425).

[Lipoic acid biosynthesis, plants and bacteria, octanoyl-ACP => dihydrolipoyl-E2/H (module M00881, complete in this genome)]
(1) Octanoyl-[acp] => [Lipoyl-carrier protein E2]-N6-octanoyl-L-lysine. Octanoyl-[acp] + Lipoyl-carrier protein E2 <=> [Lipoyl-carrier protein E2]-N6-octanoyl-L-lysine + Acyl-carrier protein (R12427, EC 2.3.1.181). Catalysed by lipoyl(octanoyl) transferase: lipB (GUY19_15465).
(2) [Lipoyl-carrier protein E2]-N6-octanoyl-L-lysine => Enzyme N6-(dihydrolipoyl)lysine. [Lipoyl-carrier protein E2]-N6-octanoyl-L-lysine + [Fe-S] cluster scaffold protein carrying a [4Fe-4S]2+ cluster + 2 S-Adenosyl-L-methionine + 2 Reduced [2Fe-2S] ferredoxin + 8 H+ <=> Enzyme N6-(dihydrolipoyl)lysine + [Fe-S] cluster scaffold protein + 2 Hydrogen sulfide + 4 Fe2+ + 2 L-Methionine + 2 5'-Deoxyadenosine + 2 Oxidized [2Fe-2S] ferredoxin (R12423, EC 2.8.1.8). Catalysed by lipoyl synthase: lipA (GUY19_12715).
(3) From the substrate of step 1: Octanoyl-[acp] => [Glycine cleavage system H]-N6-octanoyl-L-lysine. Octanoyl-[acp] + Glycine cleavage system H <=> [Glycine cleavage system H]-N6-octanoyl-L-lysine + Acyl-carrier protein (R12428, EC 2.3.1.181). Catalysed by lipoyl(octanoyl) transferase: lipB.
(4) [Glycine cleavage system H]-N6-octanoyl-L-lysine => Dihydrolipoylprotein. [Glycine cleavage system H]-N6-octanoyl-L-lysine + [Fe-S] cluster scaffold protein carrying a [4Fe-4S]2+ cluster + 2 S-Adenosyl-L-methionine + 2 Reduced [2Fe-2S] ferredoxin + 8 H+ <=> Dihydrolipoylprotein + [Fe-S] cluster scaffold protein + 2 Hydrogen sulfide + 4 Fe2+ + 2 L-Methionine + 2 5'-Deoxyadenosine + 2 Oxidized [2Fe-2S] ferredoxin (R12424, EC 2.8.1.8). Catalysed by lipoyl synthase: lipA.

[Adenine ribonucleotide biosynthesis, IMP => ADP,ATP (module M00049, complete in this genome)]
(1) IMP => N6-(1,2-Dicarboxyethyl)-AMP. Reaction R01135.
(2) N6-(1,2-Dicarboxyethyl)-AMP => AMP. N6-(1,2-Dicarboxyethyl)-AMP <=> Fumarate + AMP (R01083, EC 4.3.2.2). Catalysed by adenylosuccinate lyase: purB (GUY19_20125).
(3) AMP => ADP. ATP + AMP <=> 2 ADP (R00127, EC 2.7.4.3). Catalysed by adenylate kinase: GUY19_08800.
(4) ADP => ATP. Reaction R00331.

[NAD biosynthesis, tryptophan => quinolinate => NAD (module M00912, partly present)]
(1) L-Tryptophan => L-Formylkynurenine. L-Tryptophan + Oxygen <=> L-Formylkynurenine (R00678, EC 1.13.11.11). Catalysed by tryptophan 2,3-dioxygenase: GUY19_03075.
(2) L-Formylkynurenine => L-Kynurenine. Reaction R01959.
(3) L-Kynurenine => 3-Hydroxy-L-kynurenine. Reaction R01960.
(4) 3-Hydroxy-L-kynurenine => 3-Hydroxyanthranilate. 3-Hydroxy-L-kynurenine + H2O <=> 3-Hydroxyanthranilate + L-Alanine (R02668, EC 3.7.1.3). Catalysed by kynureninase: kynU (GUY19_14930).
(5) 3-Hydroxyanthranilate => 2-Amino-3-carboxymuconate semialdehyde. Reaction R02665.
(6) 2-Amino-3-carboxymuconate semialdehyde => Quinolinate. Quinolinate + H2O <=> 2-Amino-3-carboxymuconate semialdehyde (R04293). Non-enzymatic.
(7) Quinolinate => Nicotinate D-ribonucleotide. Nicotinate D-ribonucleotide + Diphosphate + CO2 <=> Quinolinate + 5-Phospho-alpha-D-ribose 1-diphosphate (R03348, EC 2.4.2.19). Catalysed by nicotinate-nucleotide pyrophosphorylase (carboxylating): nadC (GUY19_13495).
(8) Nicotinate D-ribonucleotide => Deamino-NAD+. ATP + Nicotinate D-ribonucleotide <=> Diphosphate + Deamino-NAD+ (R03005, EC 2.7.7.18). Catalysed by nicotinate-nucleotide adenylyltransferase: GUY19_16930.
(9) Deamino-NAD+ => NAD+. ATP + Deamino-NAD+ + L-Glutamine + H2O <=> AMP + Diphosphate + NAD+ + L-Glutamate (R00257, EC 6.3.5.1). Catalysed by NAD+ synthase (glutamine-hydrolysing): nadE (GUY19_09190).

[C1-unit interconversion, prokaryotes (module M00140, partly present)]
(1) Tetrahydrofolate => 5,10-Methylenetetrahydrofolate. 5,10-Methylenetetrahydrofolate + Glycine + H2O <=> Tetrahydrofolate + L-Serine (R00945, EC 2.1.2.1). Catalysed by glycine hydroxymethyltransferase: GUY19_13595.
(2) 5,10-Methylenetetrahydrofolate <=> 5,10-Methenyltetrahydrofolate. 5,10-Methylenetetrahydrofolate + NADP+ <=> 5,10-Methenyltetrahydrofolate + NADPH (R01220, EC 1.5.1.5). Catalysed by methylenetetrahydrofolate dehydrogenase (NADP+) / methenyltetrahydrofolate cyclohydrolase: GUY19_03850.
(3) 5,10-Methenyltetrahydrofolate <=> 10-Formyltetrahydrofolate. 5,10-Methenyltetrahydrofolate + H2O <=> 10-Formyltetrahydrofolate + H+ (R01655, EC 3.5.4.9). Catalysed by methylenetetrahydrofolate dehydrogenase (NADP+) / methenyltetrahydrofolate cyclohydrolase: GUY19_03850; methenyltetrahydrofolate cyclohydrolase: GUY19_05710.
(4) 10-Formyltetrahydrofolate => Tetrahydrofolate. Reaction R00943.

[Further reactions]
* Isochorismate => 2-Succinyl-5-enolpyruvyl-6-hydroxy-3-cyclohexene-1-carboxylate. Isochorismate + 2-Oxoglutarate <=> 2-Succinyl-5-enolpyruvyl-6-hydroxy-3-cyclohexene-1-carboxylate + CO2 (R08165, EC 2.2.1.9). Catalysed by 2-succinyl-5-enolpyruvyl-6-hydroxy-3-cyclohexene-1-carboxylate synthase: menD (GUY19_20470).
* 2-Succinylbenzoyl-CoA => 1,4-Dihydroxy-2-naphthoyl-CoA. 2-Succinylbenzoyl-CoA <=> 1,4-Dihydroxy-2-naphthoyl-CoA + H2O (R07263, EC 4.1.3.36). Catalysed by naphthoate synthase: menB (GUY19_20465).
* 1,4-Dihydroxy-2-naphthoyl-CoA => 1,4-Dihydroxy-2-naphthoate. 1,4-Dihydroxy-2-naphthoyl-CoA + H2O <=> 1,4-Dihydroxy-2-naphthoate + CoA (R07262, EC 3.1.2.28). Catalysed by 1,4-dihydroxy-2-naphthoyl-CoA hydrolase: GUY19_20480.
* Malonyl-[acp] methyl ester => 3-Ketoglutaryl-[acp] methyl ester. Malonyl-[acp] methyl ester + Malonyl-[acyl-carrier protein] <=> 3-Ketoglutaryl-[acp] methyl ester + CO2 + Acyl-carrier protein (R10115, EC 2.3.1.179). Catalysed by 3-oxoacyl-[acyl-carrier-protein] synthase II: fabF (GUY19_09200).
* Glutaryl-[acp] methyl ester => 3-Ketopimeloyl-[acp] methyl ester. Glutaryl-[acp] methyl ester + Malonyl-[acyl-carrier protein] <=> 3-Ketopimeloyl-[acp] methyl ester + CO2 + Acyl-carrier protein (R10119, EC 2.3.1.179). Catalysed by 3-oxoacyl-[acyl-carrier-protein] synthase II: fabF.
* 2,5-Diamino-6-(5-phospho-D-ribosylamino)pyrimidin-4(3H)-one => 5-Amino-6-(5'-phosphoribosylamino)uracil. 2,5-Diamino-6-(5-phospho-D-ribosylamino)pyrimidin-4(3H)-one + H2O <=> 5-Amino-6-(5'-phosphoribosylamino)uracil + Ammonia (R03459, EC 3.5.4.26). Catalysed by diaminohydroxyphosphoribosylaminopyrimidine deaminase / 5-amino-6-(5-phosphoribosylamino)uracil reductase: ribD (GUY19_14715).
* 5-Amino-6-(5'-phosphoribosylamino)uracil => 5-Amino-6-(5'-phospho-D-ribitylamino)uracil. 5-Amino-6-(5'-phospho-D-ribitylamino)uracil + NADP+ <=> 5-Amino-6-(5'-phosphoribosylamino)uracil + NADPH + H+ (R03458, EC 1.1.1.193). Catalysed by diaminohydroxyphosphoribosylaminopyrimidine deaminase / 5-amino-6-(5-phosphoribosylamino)uracil reductase: ribD.
* Riboflavin => FMN. ATP + Riboflavin <=> ADP + FMN (R00549, EC 2.7.1.26). Catalysed by riboflavin kinase / FMN adenylyltransferase: GUY19_19395.
* FMN => FAD. ATP + FMN <=> Diphosphate + FAD (R00161, EC 2.7.7.2). Catalysed by riboflavin kinase / FMN adenylyltransferase: GUY19_19395.
* Thiamin monophosphate => Thiamin diphosphate. ATP + Thiamin monophosphate <=> ADP + Thiamin diphosphate (R00617, EC 2.7.4.16). Catalysed by thiamine-monophosphate kinase: thiL (GUY19_00660).
* Demethylmenaquinol => Menaquinol. Demethylmenaquinol + S-Adenosyl-L-methionine <=> Menaquinol + S-Adenosyl-L-homocysteine (R09736, EC 2.1.1.163). Catalysed by demethylmenaquinone methyltransferase / 2-methoxy-6-polyprenyl-1,4-benzoquinol methylase: ubiE (GUY19_04525).
* 2-Methoxy-6-all-trans-polyprenyl-1,4-benzoquinol => 5-Methoxy-2-methyl-3-(all-trans-polyprenyl)benzene-1,4-diol. S-Adenosyl-L-methionine + 2-Methoxy-6-all-trans-polyprenyl-1,4-benzoquinol <=> S-Adenosyl-L-homocysteine + 5-Methoxy-2-methyl-3-(all-trans-polyprenyl)benzene-1,4-diol (R09737, EC 2.1.1.201). Catalysed by demethylmenaquinone methyltransferase / 2-methoxy-6-polyprenyl-1,4-benzoquinol methylase: ubiE.
* Coproporphyrinogen III => Coproporphyrin III. Coproporphyrinogen III + 3 Oxygen <=> Coproporphyrin III + 3 Hydrogen peroxide (R04178, EC 1.3.3.15). Catalysed by protoporphyrinogen/coproporphyrinogen III oxidase: hemG.
* 7,8-Dihydroneopterin => 6-(Hydroxymethyl)-7,8-dihydropterin. 7,8-Dihydroneopterin <=> Glycolaldehyde + 6-(Hydroxymethyl)-7,8-dihydropterin (R03504, EC 4.1.2.25). Catalysed by 7,8-dihydroneopterin aldolase/epimerase/oxygenase: folB (GUY19_18790).
* 6-(Hydroxymethyl)-7,8-dihydropterin => Dihydropteroate. 6-(Hydroxymethyl)-7,8-dihydropterin + 4-Aminobenzoate <=> Dihydropteroate + H2O (R03066, EC 2.5.1.15). Catalysed by dihydropteroate synthase: folP (GUY19_12820).
* 6-Hydroxymethyl-7,8-dihydropterin diphosphate => Dihydropteroate. 6-Hydroxymethyl-7,8-dihydropterin diphosphate + 4-Aminobenzoate <=> Diphosphate + Dihydropteroate (R03067, EC 2.5.1.15). Catalysed by dihydropteroate synthase: folP.
* Dihydropteroate => Dihydrofolate. ATP + Dihydropteroate + L-Glutamate <=> ADP + Orthophosphate + Dihydrofolate (R02237, EC 6.3.2.12, 6.3.2.17). Catalysed by dihydrofolate synthase / folylpolyglutamate synthase: GUY19_03475.
* Dihydrofolate <=> Tetrahydrofolate. Tetrahydrofolate + NAD+ <=> Dihydrofolate + NADH + H+ (R00936, EC 1.5.1.3). Catalysed by dihydrofolate reductase: GUY19_00580.
* Dihydrofolate <=> Tetrahydrofolate. Tetrahydrofolate + NADP+ <=> Dihydrofolate + NADPH + H+ (R00939, EC 1.5.1.3). Catalysed by dihydrofolate reductase: GUY19_00580.
* UDP-glucose => UDP-glucuronate. UDP-glucose + H2O + 2 NAD+ <=> UDP-glucuronate + 2 NADH + 2 H+ (R00286, EC 1.1.1.22). Catalysed by UDPglucose 6-dehydrogenase: GUY19_06670, GUY19_08980.
* 2-Oxo-3-hydroxy-4-phosphobutanoate <=> O-Phospho-4-hydroxy-L-threonine. O-Phospho-4-hydroxy-L-threonine + 2-Oxoglutarate <=> 2-Oxo-3-hydroxy-4-phosphobutanoate + L-Glutamate (R05085, EC 2.6.1.52). Catalysed by phosphoserine aminotransferase: GUY19_04470.
* Pyridoxine phosphate => Pyridoxal phosphate. Pyridoxine phosphate + Oxygen <=> Hydrogen peroxide + Pyridoxal phosphate (R00278, EC 1.4.3.5). Catalysed by pyridoxamine 5'-phosphate oxidase: pdxH (GUY19_03145).
* 3-Methyl-2-oxobutanoic acid => 2-Dehydropantoate. 5,10-Methylenetetrahydrofolate + 3-Methyl-2-oxobutanoic acid + H2O <=> Tetrahydrofolate + 2-Dehydropantoate (R01226, EC 2.1.2.11). Catalysed by 3-methyl-2-oxobutanoate hydroxymethyltransferase: panB (GUY19_18735).
* Pantetheine 4'-phosphate => Dephospho-CoA. ATP + Pantetheine 4'-phosphate <=> Diphosphate + Dephospho-CoA (R03035, EC 2.7.7.3). Catalysed by pantetheine-phosphate adenylyltransferase: coaD (GUY19_00095).
* L-Glutamine => Carbamoyl phosphate. 2 ATP + L-Glutamine + HCO3- + H2O <=> 2 ADP + Orthophosphate + L-Glutamate + Carbamoyl phosphate (R00575, EC 6.3.5.5). Catalysed by carbamoyl-phosphate synthase large subunit: carB (GUY19_18215); carbamoyl-phosphate synthase small subunit: carA (GUY19_18205).
* Orotidine 5'-phosphate => UMP. Orotidine 5'-phosphate <=> UMP + CO2 (R00965, EC 4.1.1.23). Catalysed by orotidine-5'-phosphate decarboxylase: pyrF (GUY19_12295).
* L-Valine <=> 3-Methyl-2-oxobutanoic acid. L-Valine + 2-Oxoglutarate <=> 3-Methyl-2-oxobutanoic acid + L-Glutamate (R01214, EC 2.6.1.42). Catalysed by branched-chain amino acid aminotransferase: GUY19_19045.
* GTP => (8S)-3',8-Cyclo-7,8-dihydroguanosine 5'-triphosphate. GTP + S-Adenosyl-L-methionine + Reduced acceptor <=> (8S)-3',8-Cyclo-7,8-dihydroguanosine 5'-triphosphate + 5'-Deoxyadenosine + L-Methionine + Acceptor (R09394, EC 4.1.99.22). Catalysed by GTP 3',8-cyclase: moaA (GUY19_01935).
* (8S)-3',8-Cyclo-7,8-dihydroguanosine 5'-triphosphate => Precursor Z. (8S)-3',8-Cyclo-7,8-dihydroguanosine 5'-triphosphate + H2O <=> Precursor Z + Diphosphate (R11372, EC 4.6.1.17). Catalysed by cyclic pyranopterin monophosphate synthase: moaC (GUY19_01915).
* 3-Aminopropanal => beta-Alanine. 3-Aminopropanal + NAD+ + H2O <=> beta-Alanine + NADH + H+ (R00904, EC 1.2.1.3). Catalysed by aldehyde dehydrogenase (NAD+): GUY19_12460.
* 8-Amino-7-(carboxyamino)nonanoate => Dethiobiotin. 8-Amino-7-(carboxyamino)nonanoate + ATP <=> Dethiobiotin + ADP + Orthophosphate (R12934, EC 6.3.3.3). Catalysed by dethiobiotin synthetase: bioD.
* Chorismate => 4-Amino-4-deoxychorismate. Chorismate + L-Glutamine <=> 4-Amino-4-deoxychorismate + L-Glutamate (R01716, EC 2.6.1.85). Catalysed by para-aminobenzoate synthetase component I: GUY19_02630.
* Heme => Heme O. Heme + H2O + trans,trans-Farnesyl diphosphate <=> Heme O + Diphosphate (R07411, EC 2.5.1.141). Catalysed by heme o synthase: cyoE (GUY19_19290).
* GTP => 7,8-Dihydroneopterin 3'-triphosphate. GTP + H2O <=> 7,8-Dihydroneopterin 3'-triphosphate + Formate (R00424, EC 3.5.4.16). Catalysed by GTP cyclohydrolase IA: folE (GUY19_18675).
* Dihydrofolate <=> Folate. Dihydrofolate + NAD+ <=> Folate + NADH + H+ (R02235, EC 1.5.1.3). Catalysed by dihydrofolate reductase: GUY19_00580.
* Folate => Tetrahydrofolate. Tetrahydrofolate + 2 NAD+ <=> Folate + 2 NADH + 2 H+ (R00937, EC 1.5.1.3). Catalysed by dihydrofolate reductase: GUY19_00580.
* Tetrahydrofolate <=> THF-L-glutamate. ATP + Tetrahydrofolate + L-Glutamate <=> ADP + Orthophosphate + THF-L-glutamate (R00942, EC 6.3.2.17). Catalysed by dihydrofolate synthase / folylpolyglutamate synthase: GUY19_03475.
* Folate => Tetrahydrofolate. Tetrahydrofolate + 2 NADP+ <=> Folate + 2 NADPH + 2 H+ (R00940, EC 1.5.1.3). Catalysed by dihydrofolate reductase: GUY19_00580.
* Dihydrofolate <=> Folate. Dihydrofolate + NADP+ <=> Folate + NADPH + H+ (R02236, EC 1.5.1.3). Catalysed by dihydrofolate reductase: GUY19_00580.
* UDP-glucuronate <=> UDP-D-galacturonate (R01385, EC 5.1.3.6). Catalysed by UDP-glucuronate 4-epimerase: GUY19_03365.
* Enzyme N6-(dihydrolipoyl)lysine <=> Enzyme N6-(lipoyl)lysine. Enzyme N6-(dihydrolipoyl)lysine + NAD+ <=> Enzyme N6-(lipoyl)lysine + NADH + H+ (R07618, EC 1.8.1.4). Catalysed by dihydrolipoyl dehydrogenase: lpdA (GUY19_07700), lpdA (GUY19_12590).
* L-Methionine => S-Adenosyl-L-methionine. Orthophosphate + Diphosphate + S-Adenosyl-L-methionine <=> ATP + L-Methionine + H2O (R00177, EC 2.5.1.6). Catalysed by S-adenosylmethionine synthetase: GUY19_16450.
* Nicotinamide => Nicotinate. Nicotinamide + H2O <=> Nicotinate + Ammonia (R01268, EC 3.5.1.19). Catalysed by nicotinamidase/pyrazinamidase: pncA (GUY19_06230).
* 3-(4-Hydroxyphenyl)pyruvate => Homogentisate. 3-(4-Hydroxyphenyl)pyruvate + Oxygen <=> Homogentisate + CO2 (R02521, EC 1.13.11.27). Catalysed by 4-hydroxyphenylpyruvate dioxygenase: hppD (GUY19_00325).
* L-Cysteine => [Enzyme]-S-sulfanylcysteine. [Enzyme]-cysteine + L-Cysteine <=> [Enzyme]-S-sulfanylcysteine + L-Alanine (R07460, EC 2.8.1.7). Catalysed by cysteine desulfurase: GUY19_00530, GUY19_15990.
* 7,8-Dihydrobiopterin => Tetrahydrobiopterin. Tetrahydrobiopterin + NADP+ <=> 7,8-Dihydrobiopterin + NADPH + H+ (R11765, EC 1.5.1.3). Catalysed by dihydrofolate reductase: GUY19_00580.
* THF-polyglutamate <=> THF-polyglutamate. ATP + THF-polyglutamate(n) + L-Glutamate <=> ADP + Orthophosphate + THF-polyglutamate(n+1) (R04241, EC 6.3.2.17). Catalysed by dihydrofolate synthase / folylpolyglutamate synthase: GUY19_03475.

[Other genes on the map]
* folK (GUY19_07345): 2-amino-4-hydroxy-6-hydroxymethyldihydropteridine diphosphokinase [K00950; EC 2.7.6.3]

[Modules complete in this genome]
* Adenine ribonucleotide biosynthesis, IMP => ADP,ATP (M00049)
* Heme biosynthesis, plants and bacteria, glutamate => heme (M00121)
* Biotin biosynthesis, pimeloyl-ACP/CoA => biotin (M00123)
* Lipoic acid biosynthesis, plants and bacteria, octanoyl-ACP => dihydrolipoyl-E2/H (M00881)
